Path2Models BMID000000141137: Inositol phosphate metabolism
Organism: Thermodesulfovibrio yellowstonii (strain ATCC 51303 / DSM 11347 / YP87)
5 reactions and 4 genes.
The model assigns no subsystems; reactions are grouped by the KEGG pathway of their KEGG reaction, so a group may be only a fragment of its pathway. Arrows are two-way because the pipeline did not curate directions.

- glycerone phosphate <=> D-glyceraldehyde 3-phosphate in the intracellular. D-glyceraldehyde-3-phosphate aldose-ketose-isomerase (EC 5.3.1.1), encoded by tpiA [THEYE_A1144]. KEGG R01015.
- beta-D-glucose 6-phosphate(2-) <=> 1D-myo-inositol 3-phosphate(2-) in the intracellular. 1D-myo-inositol-3-phosphate lyase (isomerizing) (EC 5.5.1.4), encoded by THEYE_RS06885 [THEYE_A1394]. KEGG R07324.
- H2O + 1D-myo-inositol 3-phosphate(2-) <=> myo-inositol + phosphate in the intracellular. 1D-myo-Inositol 3-phosphate phosphohydrolase (EC 3.1.3.25), encoded by THEYE_RS04810 [THEYE_A0972] or THEYE_RS05140 [THEYE_A1035]. KEGG R01187.
- H2O + 1D-myo-inositol 4-phosphate(2-) <=> myo-inositol + phosphate in the intracellular. 1D-myo-Inositol 4-phosphate phosphohydrolase (EC 3.1.3.25), encoded by THEYE_RS04810 [THEYE_A0972] or THEYE_RS05140 [THEYE_A1035]. KEGG R01186.
- H2O + 1D-myo-inositol 1-phosphate(2-) <=> myo-inositol + phosphate in the intracellular. 1D-myo-Inositol 1-phosphate phosphohydrolase (EC 3.1.3.25), encoded by THEYE_RS04810 [THEYE_A0972] or THEYE_RS05140 [THEYE_A1035]. KEGG R01185.

Genes: tpiA, THEYE_RS04810, THEYE_RS05140, THEYE_RS06885